metaCycRxns (SysBioChalmers/RAVEN): neolinustatin bioactivation
Organism: an organism or community that the file does not name
3 reactions.

reaction | equation | compartment | EC | gene rule | PMID
RXN-13603: neolinustatin beta-diglucosidase | Neolinustatin + H2O => Lotaustralin + D-Glucose | several | 3.2.1.21 | - | 3936419
RXN-9674 | Lotaustralin + H2O => (2R)-2-Hydroxy-2-methylbutanenitrile + D-Glucose | several | 3.2.1.21 | - | -
RXN-11733: (2R)-2-Hydroxy-2-methylbutanenitrile butan-2-one-lyase (cyanide forming) | (2R)-2-Hydroxy-2-methylbutanenitrile => HCN + MEK | several | 4.1.2.46 | - | -